One subsystem of AGORA2 Salmonella enterica subsp enterica serovar Bareilly str 07 0873, a genome-scale metabolic model of Salmonella enterica subsp enterica serovar Bareilly str 07 0873, version 2.01: 21 reactions and 37 genes.

1. aspartate kinase, irreversible
   L-aspartate + ATP -> 4-Phospho-L-aspartate + ADP  (cytosol)
   Genes: 1328327.3.13.peg or 1328327.3.3647.peg or 1328327.3.706.peg

2. aspartate-semialdehyde dehydrogenase, EC 1.2.1.11
   L-Aspartate 4-semialdehyde + NADP+ + phosphate <-> 4-Phospho-L-aspartate + H+ + NADPH  (cytosol)
   Genes: 1328327.3.2181_2.peg or 1328327.3.2834_2.peg
   MetaNetX MNXR832

3. Choline sulfate sulfohydrolase, EC 3.1.6.6
   Choline sulfate + H2O -> Choline + H+ + sulfate  (cytosol)
   Genes: L091_RS0105505
   MetaNetX MNXR1156

4. choline dehydrogenase, EC 1.1.1.-, 1.1.1.1
   Choline + NAD+ -> betaine aldehyde + H+ + NADH  (cytosol)
   Genes: WP_000152551.1 or WP_000864924.1 or L091_RS0120510 or L091_RS0100660
   Rhea 33054; KEGG R08557; MetaNetX MNXR96697

5. homoserine dehydrogenase (NADH), EC 1.1.1.3
   L-homoserine + NAD+ <-> L-Aspartate 4-semialdehyde + H+ + NADH  (cytosol)
   Genes: 1328327.3.13_1.peg or 1328327.3.3647_1.peg
   MetaNetX MNXR3044

6. homoserine dehydrogenase (NADPH), EC 1.1.1.3
   L-homoserine + NADP+ <-> L-Aspartate 4-semialdehyde + H+ + NADPH  (cytosol)
   Genes: 1328327.3.13.peg or 1328327.3.3647.peg
   MetaNetX MNXR3045

7. homoserine kinase, EC 2.7.1.39
   ATP + L-homoserine -> ADP + H+ + O-phosphonato-L-homoserine(2-)  (cytosol)
   Genes: 1328327.3.12_6.peg
   Rhea 13988; KEGG R01771; MetaNetX MNXR100737

8. Threonine Synthase, EC 4.2.3.1
   H2O + O-phosphonato-L-homoserine(2-) -> phosphate + L-threonine  (cytosol)
   Genes: 1328327.3.11.peg
   KEGG R01466; MetaNetX MNXR104846

9. Threonine aldolase
   L-threonine -> Acetaldehyde + Glycine  (cytosol)
   Genes: 1328327.3.564.peg

10. glycine-cleavage complex, EC 1.4.4.2
   Glycine + H+ + Lipoylprotein -> S-Aminomethyldihydrolipoylprotein + CO2  (cytosol)
   Genes: L091_RS0123365 or WP_001266937.1
   MetaNetX MNXR55549

11. glycine cleavage complex, EC 2.1.2.10
   S-Aminomethyldihydrolipoylprotein + 5,6,7,8-Tetrahydrofolate -> Dihydrolipolprotein + 5,10-Methylenetetrahydrofolate + Ammonium  (cytosol)
   Genes: (L091_RS0123360 and L091_RS0123355) or (WP_001028589.1 or L091_RS0116990)
   MetaNetX MNXR82977

12. glycine-cleavage complex, EC 1.8.1.4
   Dihydrolipolprotein + NAD+ -> H+ + Lipoylprotein + NADH  (cytosol)
   Genes: (L091_RS0123360 and L091_RS0123365) or unknown genes and L091_RS0123360)
   MetaNetX MNXR2572

13. Glycine Hydroxymethyltransferase, Reversible, EC 2.1.2.1
   L-serine + 5,6,7,8-Tetrahydrofolate <-> Glycine + H2O + 5,10-Methylenetetrahydrofolate  (cytosol)
   Genes: 1328327.3.3486.peg
   Rhea 15484; KEGG R00945; MetaNetX MNXR100142

14. glycine C-acetyltransferase irreversible
   Acetyl-CoA + Glycine -> L-2-amino-3-oxobutanoic acid + CoA  (cytosol)
   Genes: 1328327.3.1996_4.peg

15. L-threonine dehydrogenase, EC 1.1.1.103
   NAD+ + L-threonine -> L-2-amino-3-oxobutanoic acid + H+ + NADH  (cytosol)
   Genes: 1328327.3.1997.peg
   MetaNetX MNXR69968

16. L-Threonine Deaminase, EC 4.3.1.19
   L-threonine -> 2-Oxobutanoate + Ammonium  (cytosol)
   Genes: 1328327.3.3291_3.peg or 1328327.3.4511_2.peg or 1328327.3.918_1.peg
   KEGG R00996; MetaNetX MNXR104714

17. O-carbamoyl-L-serine ammonia-lyase (decarboxylating; pyruvate-forming)
   H2O + H+ + O-Carbamoyl-L-serine <-> CO2 + 2 Ammonium + Pyruvate  (cytosol)
   Genes: WP_023240429.1 or WP_000624280.1 or WP_000626378.1

18. 3-Phospho-D-glycerateNAD+ 2-oxidoreductase, EC 1.1.1.95
   3-Phospho-D-glycerate + NAD+ <-> 3-phosphonatooxypyruvate(3-) + H+ + NADH  (cytosol)
   Genes: 1328327.3.4716.peg
   MetaNetX MNXR4184

19. Phosphoserine Transaminase, EC 2.6.1.52
   3-phosphonatooxypyruvate(3-) + L-glutamate -> 2-Oxoglutarate + O-Phospho-L-serine  (cytosol)
   Genes: 1328327.3.3309_2.peg
   Rhea 14332; KEGG R04173; MetaNetX MNXR103225

20. Phosphoserine Phosphatase (L-Serine), EC 3.1.3.3
   H2O + O-Phospho-L-serine -> phosphate + L-serine  (cytosol)
   Genes: 1328327.3.2708_4.peg or 1328327.3.37_4.peg or 1328327.3.38_4.peg
   Rhea 21211; KEGG R00582; MetaNetX MNXR103260

21. d_Serine deaminase, EC 4.3.1.18
   D-serine -> Ammonium + Pyruvate  (cytosol)
   Genes: L091_RS0109290 or WP_000427996.1
   MetaNetX MNXR84189

Genes: 1328327.3.2181_2.peg, 1328327.3.2834_2.peg, 1328327.3.13.peg, 1328327.3.3647.peg, 1328327.3.706.peg, WP_000152551.1, WP_000864924.1, L091_RS0120510, L091_RS0100660, L091_RS0105505, L091_RS0123365, WP_001266937.1, L091_RS0123360, L091_RS0123355, WP_001028589.1, L091_RS0116990, 1328327.3.3486.peg, 1328327.3.1996_4.peg, 1328327.3.13_1.peg, 1328327.3.3647_1.peg, 1328327.3.12_6.peg, WP_023240429.1, WP_000624280.1, WP_000626378.1, 1328327.3.4716.peg, 1328327.3.3309_2.peg, 1328327.3.2708_4.peg, 1328327.3.37_4.peg, 1328327.3.38_4.peg, L091_RS0109290, WP_000427996.1, 1328327.3.564.peg, 1328327.3.1997.peg, 1328327.3.3291_3.peg, 1328327.3.4511_2.peg, 1328327.3.918_1.peg, 1328327.3.11.peg

Subsystem: Glycine, serine, alanine, and threonine metabolism